YH_bin_36_pep (JianfengLiu1/Biohydrogen_GEMs_iMeta): Exchange and demand reactions
Organism: an organism or community that the file does not name
2 reactions.

Boundary reactions, extracellular space, both ways: Propanoyl phosphate.

Boundary reactions, cytosol, leaves the system: Siroheme.